Lipids in an organism or community that the file does not name
Subsystem of 796 (emmaatlls/git_repository_emma), a genome-scale metabolic model of an organism or community that the file does not name. It holds 8 reactions and 12 genes.
The model file names no subsystems; reactions are grouped by the subsystem or pathway that their identifiers have in BiGG, VMH, KEGG or MetaCyc, so a group may be only a fragment of its pathway.

reaction | equation | compartment | EC | gene rule | PMID
Acyl CoA dehydrogenase  2 methylbutnoyl CoA | 2 2-Methylbutanoyl-CoA + O2 → 2 Trans-2-Methylbut-2-enoyl-CoA + 2 H2O | cytosol | 1.3.99.2 | CPMLCC_00582 or CPMLCC_02954 | -
Acyl CoA dehydrogenase  decanoyl CoA | Decanoyl CoA + NAD+ ⇌ Trans-Dec-2-enoyl-CoA + H+ + NADH | cytosol | 1.3.99.3 | CPMLCC_04253 | -
Acyl CoA dehydrogenase  dodecanoyl CoA | Dodecanoyl CoA n C120CoA + NAD+ ⇌ H+ + NADH + Trans Dodec 2 enoyl CoA | cytosol | - | CPMLCC_04253 | -
3 hydroxyacyl CoA dehydratase  3 hydroxydodecanoyl CoA | (S)-3-Hydroxydodecanoyl-CoA ⇌ H2O + Trans Dodec 2 enoyl CoA | cytosol | 4.2.1.17, 4.2.1.74 | CPMLCC_04866 | -
Acyl-CoA dehydrogenase (hexadecanoyl-CoA) | NAD+ + Palmitoyl-CoA (n-C16:0CoA) ⇌ H+ + Trans-Hexadec-2-enoyl-CoA + NADH | cytosol | - | CPMLCC_01706 or CPMLCC_04253 | -
3 hydroxyacyl CoA dehydrogenase  acetoacetyl CoA | Acetoacetyl-CoA + H+ + NADH ⇌ S 3 Hydroxybutyryl CoA + NAD+ | cytosol | 1.1.1.35 | CPMLCC_04228 | -
3 hydroxyacyl CoA dehydratase  3 hydroxybutanoyl CoA | S 3 Hydroxybutyryl CoA ⇌ Crotonoyl-CoA + H2O | cytosol | 4.2.1.150, 4.2.1.17, 4.2.1.55 | CPMLCC_04866 | -
B-ketoacyl synthetase (n-C14:0) | Acetyl-CoA + 17 H+ + 6 Malonyl CoA + 12 NADPH → 6 CO2 + 7 CoA + 5 H2O + 12 NADP+ + Tetradecanoate (n-C14:0) | cytosol | 2.3.1.41 | (CPMLCC_00892 and CPMLCC_00895 and CPMLCC_01321 and CPMLCC_01687) or (CPMLCC_00711 and CPMLCC_00892 and CPMLCC_00895 and CPMLCC_01687 and CPMLCC_03451) | -

Genes: CPMLCC_00582, CPMLCC_02954, CPMLCC_04253, CPMLCC_01706, CPMLCC_04866, CPMLCC_04228, CPMLCC_00892, CPMLCC_00895, CPMLCC_01321, CPMLCC_01687, CPMLCC_00711, CPMLCC_03451